SRR9274897.asm1 (Gibbons-Lab/2021_microbiome_course_data): Sterol Biosynthesis
Organism: an organism or community that the file does not name
4 reactions and 1 gene.
The model file names no subsystems; reactions are grouped by the subsystem or pathway that their identifiers have in BiGG, VMH, KEGG or MetaCyc, so a group may be only a fragment of its pathway.

1. Hydroxymethylglutaryl CoA reductase (HMGCOAR), EC 1.1.1.34
   CoA + R Mevalonate + 2 NADP+ <=> 2 H+ + Hydroxymethylglutaryl CoA + 2 NADPH  (cytosol)

2. Mevalonate kinase  atp (MEVK1), EC 2.7.1.36
   ATP + R Mevalonate => R 5 Phosphomevalonate + ADP + H+  (cytosol)
   Genes: k141_92_18

3. Phosphomevalonate kinase (PMEVK), EC 2.7.4.2
   R 5 Phosphomevalonate + ATP => R 5 Diphosphomevalonate + ADP  (cytosol)

4. Diphosphomevalonate decarboxylase (DPMVD), EC 4.1.1.33
   R 5 Diphosphomevalonate + ATP => ADP + CO2 + Isopentenyl diphosphate + Phosphate  (cytosol)